Biosynthesis of secondary metabolites - Mycobacterium tuberculosis CCDC5079 (part 2 of 3)
KEGG pathway mte01110
Organism: Mycobacterium tuberculosis CCDC5079 (Prokaryotes > Bacteria > Actinomycetota > Mycobacterium)
The steps and any description are KEGG's general ones. This genome's genes are matched to them by orthology.

Pantothenate biosynthesis, valine/L-aspartate => pantothenate (module M00119, partly present)
5) (R)-Pantoate + beta-Alanine <=> Pantothenate. ATP + (R)-Pantoate + beta-Alanine <=> AMP + Diphosphate + Pantothenate (R02473, EC 6.3.2.1). Catalysed by pantoate--beta-alanine ligase: CCDC5079_3341.

Trehalose biosynthesis, D-glucose-1P => trehalose (module M00565, partly present)
1) D-Glucose 1-phosphate <=> ADP-glucose. ATP + D-Glucose 1-phosphate <=> Diphosphate + ADP-glucose (R00948, EC 2.7.7.27). Catalysed by glucose-1-phosphate adenylyltransferase: CCDC5079_1121.
2) ADP-glucose <=> Amylose. Reaction R02421. No gene is listed for this step.
3) Amylose <=> Starch (R02110, EC 2.4.1.18). Catalysed by 1,4-alpha-glucan branching enzyme: CCDC5079_1229; 1,4-alpha-glucan branching enzyme: CCDC5079_2787.
4) Starch <=> Maltodextrin. Starch + n H2O <=> (n+1) Maltodextrin (R11261, EC 3.2.1.68). Catalysed by isoamylase: CCDC5079_1459.
5) Maltodextrin <=> 1-alpha-D-[(1->4)-alpha-D-Glucosyl](n-1)-alpha-D-glucopyranoside (R01824, EC 5.4.99.15). Catalysed by (1->4)-alpha-D-glucan 1-alpha-D-glucosylmutase: CCDC5079_1458.
6) 1-alpha-D-[(1->4)-alpha-D-Glucosyl](n-1)-alpha-D-glucopyranoside <=> alpha,alpha-Trehalose. 1-alpha-D-[(1->4)-alpha-D-Glucosyl](n-1)-alpha-D-glucopyranoside + H2O <=> alpha,alpha-Trehalose + Maltodextrin (R11256, EC 3.2.1.141). Catalysed by maltooligosyltrehalose trehalohydrolase: CCDC5079_1457.

Phenylalanine biosynthesis, chorismate => phenylpyruvate => phenylalanine (module M00024, partly present)
1) Chorismate <=> Prephenate (R01715, EC 5.4.99.5). Catalysed by chorismate mutase: CCDC5079_1741.
2) Prephenate <=> Phenylpyruvate. Prephenate <=> Phenylpyruvate + H2O + CO2 (R01373, EC 4.2.1.51). Catalysed by prephenate dehydratase: CCDC5079_3568.
3) Phenylpyruvate <=> L-Phenylalanine. L-Phenylalanine + 2-Oxoglutarate <=> Phenylpyruvate + L-Glutamate (R00694, EC 2.6.1.9). Catalysed by histidinol-phosphate aminotransferase: CCDC5079_1477, CCDC5079_2068, CCDC5079_3500.

Further reactions
Obtusifoliol <=> 4alpha-Methyl-5alpha-ergosta-8,14,24(28)-trien-3beta-ol. Obtusifoliol + 3 [Reduced NADPH---hemoprotein reductase] + 3 Oxygen <=> 4alpha-Methyl-5alpha-ergosta-8,14,24(28)-trien-3beta-ol + Formate + 3 [Oxidized NADPH---hemoprotein reductase] + 4 H2O (R05731, EC 1.14.14.154). Catalysed by sterol 14alpha-demethylase: CCDC5079_0706.
Lanosterol <=> 4,4-Dimethyl-5alpha-cholesta-8,14,24-trien-3beta-ol. Lanosterol + 3 [Reduced NADPH---hemoprotein reductase] + 3 Oxygen <=> 4,4-Dimethyl-5alpha-cholesta-8,14,24-trien-3beta-ol + Formate + 3 [Oxidized NADPH---hemoprotein reductase] + 4 H2O (R05640, EC 1.14.14.154). Catalysed by sterol 14alpha-demethylase: CCDC5079_0706.
3-Oxo-OPC8-CoA <=> OPC6-CoA. OPC6-CoA + Acetyl-CoA <=> CoA + 3-Oxo-OPC8-CoA (R07891, EC 2.3.1.16). Catalysed by acetyl-CoA acyltransferase: CCDC5079_2559.
3-Oxo-OPC6-CoA <=> OPC4-CoA. OPC4-CoA + Acetyl-CoA <=> CoA + 3-Oxo-OPC6-CoA (R07895, EC 2.3.1.16). Catalysed by acetyl-CoA acyltransferase: CCDC5079_2559.
3-Oxo-OPC4-CoA <=> (+)-7-Isojasmonic acid CoA. (+)-7-Isojasmonic acid CoA + Acetyl-CoA <=> CoA + 3-Oxo-OPC4-CoA (R07899, EC 2.3.1.16). Catalysed by acetyl-CoA acyltransferase: CCDC5079_2559.
Geranylgeranyl diphosphate <=> Prephytoene diphosphate. 2 Geranylgeranyl diphosphate <=> Diphosphate + Prephytoene diphosphate (R02065, EC 2.5.1.32). Catalysed by 15-cis-phytoene synthase: CCDC5079_3144.
Prephytoene diphosphate <=> 15-cis-Phytoene. Prephytoene diphosphate <=> Diphosphate + 15-cis-Phytoene (R04218, EC 2.5.1.32). Catalysed by 15-cis-phytoene synthase: CCDC5079_3144.
Acetyl-CoA <=> Acetoacetyl-CoA. 2 Acetyl-CoA <=> CoA + Acetoacetyl-CoA (R00238, EC 2.3.1.16, 2.3.1.9). Catalysed by acetyl-CoA C-acetyltransferase: CCDC5079_0227, CCDC5079_0794, CCDC5079_0844, CCDC5079_0992, CCDC5079_1226, CCDC5079_1724, CCDC5079_3264, CCDC5079_3287, CCDC5079_3297; acetyl-CoA acyltransferase: CCDC5079_2559.
2-Phosphoglycolate <=> Glycolate. 2-Phosphoglycolate + H2O <=> Glycolate + Orthophosphate (R01334, EC 3.1.3.18). Catalysed by phosphoglycolate phosphatase: CCDC5079_2069.
Glycolate + Oxygen <=> Glyoxylate + Hydrogen peroxide (R00475, EC 1.1.3.15). Catalysed by glycolate dehydrogenase FAD-linked subunit: CCDC5079_1160, CCDC5079_2111.
Glycine <=> L-Serine. 5,10-Methylenetetrahydrofolate + Glycine + H2O <=> Tetrahydrofolate + L-Serine (R00945, EC 2.1.2.1). Catalysed by glycine hydroxymethyltransferase: CCDC5079_0063, CCDC5079_1009.
Glycine <=> Ammonia. Glycine + Tetrahydrofolate + NAD+ <=> 5,10-Methylenetetrahydrofolate + Ammonia + CO2 + NADH + H+ (R01221, EC 1.4.1.27). Catalysed by glycine cleavage system P protein (glycine dehydrogenase): CCDC5079_1689; dihydrolipoyl dehydrogenase: CCDC5079_0434; glycine cleavage system T protein (aminomethyltransferase): CCDC5079_2046; glycine cleavage system H protein: CCDC5079_1684.
2-Methoxy-6-all-trans-polyprenyl-1,4-benzoquinol <=> 5-Methoxy-2-methyl-3-(all-trans-polyprenyl)benzene-1,4-diol. S-Adenosyl-L-methionine + 2-Methoxy-6-all-trans-polyprenyl-1,4-benzoquinol <=> S-Adenosyl-L-homocysteine + 5-Methoxy-2-methyl-3-(all-trans-polyprenyl)benzene-1,4-diol (R09737, EC 2.1.1.201). Catalysed by demethylmenaquinone methyltransferase / 2-methoxy-6-polyprenyl-1,4-benzoquinol methylase: CCDC5079_0524.
D-Fructose 6-phosphate <=> D-Mannose 6-phosphate. D-Mannose 6-phosphate <=> D-Fructose 6-phosphate (R00772, EC 5.3.1.8). Catalysed by mannose-6-phosphate isomerase: CCDC5079_3003.
D-Mannose 6-phosphate <=> D-Mannose 1-phosphate (R01818, EC 5.4.2.8). Catalysed by phosphomannomutase: CCDC5079_3005, CCDC5079_3056.
D-Mannose 1-phosphate <=> GDP-mannose. GTP + D-Mannose 1-phosphate <=> Diphosphate + GDP-mannose (R00885, EC 2.7.7.13). Catalysed by mannose-1-phosphate guanylyltransferase: CCDC5079_3012.
Anthraniloyl-CoA <=> 2-Methylquinolin-4-ol. Anthraniloyl-CoA + 2 Malonyl-CoA <=> 2-Methylquinolin-4-ol + 3 CO2 + 3 CoA (R12049, EC 2.3.1.-). Catalysed by acyl carrier protein: CCDC5079_2081.
Indoleglycerol phosphate <=> Indole. Indoleglycerol phosphate <=> Indole + D-Glyceraldehyde 3-phosphate (R02340, EC 4.2.1.20). Catalysed by tryptophan synthase alpha chain: CCDC5079_1490; tryptophan synthase beta chain: CCDC5079_1489.
L-Methionine <=> S-Adenosyl-L-methionine. Orthophosphate + Diphosphate + S-Adenosyl-L-methionine <=> ATP + L-Methionine + H2O (R00177, EC 2.5.1.6). Catalysed by S-adenosylmethionine synthetase: CCDC5079_1292.
Fe-coproporphyrin III <=> Heme. Fe-coproporphyrin III + 2 Hydrogen peroxide <=> Heme + 2 CO2 + 4 H2O (R11522, EC 1.3.98.5). Catalysed by hydrogen peroxide-dependent heme synthase: CCDC5079_2459.
L-Arogenate <=> L-Phenylalanine. L-Arogenate <=> L-Phenylalanine + H2O + CO2 (R00691, EC 4.2.1.51). Catalysed by prephenate dehydratase: CCDC5079_3568.
Lanosterol <=> 4,4-Dimethyl-5alpha-cholesta-8,14,24-trien-3beta-ol. Lanosterol + 6 Reduced ferredoxin + 6 H+ + 3 Oxygen <=> 4,4-Dimethyl-5alpha-cholesta-8,14,24-trien-3beta-ol + Formate + 6 Oxidized ferredoxin + 4 H2O (R12323, EC 1.14.15.36). Catalysed by sterol 14alpha-demethylase: CCDC5079_0706.
Acyl-carrier protein + Malonyl-CoA <=> Malonyl-[acyl-carrier protein]. Malonyl-CoA + Acyl-carrier protein <=> CoA + Malonyl-[acyl-carrier protein] (R01626, EC 2.3.1.39). Catalysed by [acyl-carrier-protein] S-malonyltransferase: CCDC5079_0606, CCDC5079_2080.
Links Long-chain acyl-[acyl-carrier protein] + Malonyl-[acyl-carrier protein] and Acyl-carrier protein + Long-chain 3-oxoacyl-[acyl-carrier protein]. Long-chain acyl-[acyl-carrier protein] + Malonyl-[acyl-carrier protein] <=> Long-chain 3-oxoacyl-[acyl-carrier protein] + CO2 + Acyl-carrier protein (R13258, EC 2.3.1.293). Catalysed by meromycolic acid 3-oxoacyl-[acyl-carrier protein] synthase I: CCDC5079_2082.
Links Very-long-chain acyl-[acyl-carrier protein] + Malonyl-[acyl-carrier protein] and Acyl-carrier protein + Very-long-chain 3-oxoacyl-[acyl-carrier protein]. Very-long-chain acyl-[acyl-carrier protein] + Malonyl-[acyl-carrier protein] <=> Very-long-chain 3-oxoacyl-[acyl-carrier protein] + CO2 + Acyl-carrier protein (R13262, EC 2.3.1.293). Catalysed by meromycolic acid 3-oxoacyl-[acyl-carrier protein] synthase I: CCDC5079_2082.
Ultra-long-chain mono-unsaturated acyl-[acyl-carrier protein] + Malonyl-[acyl-carrier protein] <=> Ultra-long-chain mono-unsaturated 3-oxo-fatty acyl-[acyl-carrier protein]. Ultra-long-chain mono-unsaturated acyl-[acyl-carrier protein] + Malonyl-[acyl-carrier protein] <=> Ultra-long-chain mono-unsaturated 3-oxo-fatty acyl-[acyl-carrier protein] + CO2 + Acyl-carrier protein (R13266, EC 2.3.1.293). Catalysed by meromycolic acid 3-oxoacyl-[acyl-carrier protein] synthase I: CCDC5079_2082.
Ultra-long-chain mono-unsaturated 3-oxo-fatty acyl-[acyl-carrier protein] <=> Ultra-long-chain mono-unsaturated (3R)-3-hydroxyacyl-[acyl-carrier protein]. Ultra-long-chain mono-unsaturated (3R)-3-hydroxyacyl-[acyl-carrier protein] + NADP+ <=> Ultra-long-chain mono-unsaturated 3-oxo-fatty acyl-[acyl-carrier protein] + NADPH + H+ (R13267, EC 1.1.1.-). Catalysed by meromycolic acid 3-oxoacyl-[acyl-carrier protein] reductase: CCDC5079_1379.
Ultra-long-chain mono-unsaturated (3R)-3-hydroxyacyl-[acyl-carrier protein] <=> Ultra-long-chain mono-unsaturated trans-2-enoyl-[acyl-carrier protein]. Ultra-long-chain mono-unsaturated (3R)-3-hydroxyacyl-[acyl-carrier protein] <=> Ultra-long-chain mono-unsaturated trans-2-enoyl-[acyl-carrier protein] + H2O (R13268, EC 4.2.1.-). Catalysed by meromycolic acid (3R)-3-hydroxyacyl-[acyl-carrier protein] dehydratase HadA: CCDC5079_0592; meromycolic acid (3R)-3-hydroxyacyl-[acyl-carrier protein] dehydratase HadB: CCDC5079_0593.
Ultra-long-chain mono-unsaturated trans-2-enoyl-[acyl-carrier protein] <=> Ultra-long-chain mono-unsaturated acyl-[acyl-carrier protein]. Ultra-long-chain mono-unsaturated acyl-[acyl-carrier protein] + NAD+ <=> Ultra-long-chain mono-unsaturated trans-2-enoyl-[acyl-carrier protein] + NADH + H+ (R13269, EC 1.3.1.118). Catalysed by meromycolic acid enoyl-[acyl-carrier protein] reductase: CCDC5079_1380.
Ultra-long-chain di-unsaturated acyl-[acyl-carrier protein] + Malonyl-[acyl-carrier protein] <=> Ultra-long-chain di-unsaturated 3-oxo-fatty acyl-[acyl-carrier protein]. Ultra-long-chain di-unsaturated acyl-[acyl-carrier protein] + Malonyl-[acyl-carrier protein] <=> Ultra-long-chain di-unsaturated 3-oxo-fatty acyl-[acyl-carrier protein] + CO2 + Acyl-carrier protein (R13270, EC 2.3.1.294). Catalysed by meromycolic acid 3-oxoacyl-[acyl-carrier protein] synthase II: CCDC5079_2083.
Ultra-long-chain di-unsaturated 3-oxo-fatty acyl-[acyl-carrier protein] <=> Ultra-long-chain di-unsaturated (3R)-3-hydroxyacyl-[acyl-carrier protein]. Ultra-long-chain di-unsaturated (3R)-3-hydroxyacyl-[acyl-carrier protein] + NADP+ <=> Ultra-long-chain di-unsaturated 3-oxo-fatty acyl-[acyl-carrier protein] + NADPH + H+ (R13271, EC 1.1.1.-). Catalysed by meromycolic acid 3-oxoacyl-[acyl-carrier protein] reductase: CCDC5079_1379.
Ultra-long-chain di-unsaturated (3R)-3-hydroxyacyl-[acyl-carrier protein] <=> Ultra-long-chain di-unsaturated trans-2-enoyl-[acyl-carrier protein]. Ultra-long-chain di-unsaturated (3R)-3-hydroxyacyl-[acyl-carrier protein] <=> Ultra-long-chain di-unsaturated trans-2-enoyl-[acyl-carrier protein] + H2O (R13272, EC 4.2.1.-). Catalysed by meromycolic acid (3R)-3-hydroxyacyl-[acyl-carrier protein] dehydratase HadB: CCDC5079_0593; meromycolic acid (3R)-3-hydroxyacyl-[acyl-carrier protein] dehydratase HadC: CCDC5079_0594; meromycolic acid (3R)-3-hydroxyacyl-[acyl-carrier protein] dehydratase HadD: CCDC5079_0474.
Ultra-long-chain di-unsaturated trans-2-enoyl-[acyl-carrier protein] <=> Ultra-long-chain di-unsaturated acyl-[acyl-carrier protein]. Ultra-long-chain di-unsaturated acyl-[acyl-carrier protein] + NAD+ <=> Ultra-long-chain di-unsaturated trans-2-enoyl-[acyl-carrier protein] + NADH + H+ (R13273, EC 1.3.1.118). Catalysed by meromycolic acid enoyl-[acyl-carrier protein] reductase: CCDC5079_1380.
Acetyl-CoA <=> Malonyl-CoA. ATP + Acetyl-CoA + HCO3- <=> ADP + Orthophosphate + Malonyl-CoA (R00742, EC 6.4.1.2). Catalysed by acetyl-CoA/propionyl-CoA/long-chain acyl-CoA carboxylase, biotin carboxylase, biotin carboxyl carrier protein: CCDC5079_3032; acetyl-CoA/propionyl-CoA carboxylase carboxyl transferase subunit: CCDC5079_2084.
Acetaldehyde <=> Acetate. Acetaldehyde + NAD+ + H2O <=> Acetate + NADH + H+ (R00710, EC 1.2.1.3). Catalysed by aldehyde dehydrogenase (NAD+): CCDC5079_0133, CCDC5079_0208, CCDC5079_0710, CCDC5079_3040.
Acetate <=> Acetyl-CoA. ATP + Acetate + CoA <=> AMP + Diphosphate + Acetyl-CoA (R00235, EC 6.2.1.1). Catalysed by acetyl-CoA synthetase: CCDC5079_3397.
Propanoyl-CoA + Acetyl-CoA <=> 2-Methylacetoacetyl-CoA. Propanoyl-CoA + Acetyl-CoA <=> CoA + 2-Methylacetoacetyl-CoA (R00927, EC 2.3.1.16). Catalysed by acetyl-CoA acyltransferase: CCDC5079_2559.
cis-beta-D-Glucosyl-2-hydroxycinnamate <=> cis-2-Hydroxycinnamate. cis-beta-D-Glucosyl-2-hydroxycinnamate + H2O <=> cis-2-Hydroxycinnamate + D-Glucose (R04998, EC 3.2.1.21). Catalysed by beta-glucosidase: CCDC5079_0172.
Acetaldehyde <=> Acetate. Acetaldehyde + NADP+ + H2O <=> Acetate + NADPH + H+ (R00711, EC 1.2.1.-). Catalysed by aldehyde dehydrogenase: CCDC5079_0431.
Malonyl-CoA <=> Dodecanoyl-[acyl-carrier protein]. Malonyl-CoA + Acetyl-CoA <=> Dodecanoyl-[acyl-carrier protein] (R11671). Catalysed by 3-oxoacyl-[acyl-carrier protein] reductase: CCDC5079_0226, CCDC5079_1250, CCDC5079_3300; [acyl-carrier-protein] S-malonyltransferase: CCDC5079_0606, CCDC5079_2080.
Pyruvate <=> Phosphoenolpyruvate. ATP + Pyruvate <=> ADP + Phosphoenolpyruvate (R00200, EC 2.7.1.40). Catalysed by pyruvate kinase: CCDC5079_1494.
Pyruvate <=> Acetyl-CoA. Pyruvate + CoA + NAD+ <=> Acetyl-CoA + CO2 + NADH + H+ (R00209, EC 1.2.1.104). Catalysed by pyruvate dehydrogenase E1 component: CCDC5079_2078; dihydrolipoyl dehydrogenase: CCDC5079_0434; pyruvate dehydrogenase E2 component (dihydrolipoyllysine-residue acetyltransferase): CCDC5079_2050.
Pyruvate <=> Acetyl-CoA. 2 Reduced ferredoxin + Acetyl-CoA + CO2 + 2 H+ <=> 2 Oxidized ferredoxin + Pyruvate + CoA (R01196, EC 1.2.7.11). Catalysed by 2-oxoglutarate/2-oxoacid ferredoxin oxidoreductase subunit alpha: CCDC5079_2265; 2-oxoglutarate/2-oxoacid ferredoxin oxidoreductase subunit beta: CCDC5079_2264.
Oxaloacetate <=> Phosphoenolpyruvate. GTP + Oxaloacetate <=> GDP + Phosphoenolpyruvate + CO2 (R00431, EC 4.1.1.32). Catalysed by phosphoenolpyruvate carboxykinase (GTP): CCDC5079_0196.
Oxaloacetate <=> Phosphoenolpyruvate. ITP + Oxaloacetate <=> IDP + Phosphoenolpyruvate + CO2 (R00726, EC 4.1.1.32). Catalysed by phosphoenolpyruvate carboxykinase (GTP): CCDC5079_0196.
Sinapyl alcohol <=> Syringyl lignin (R03919, EC 1.11.1.21). Catalysed by catalase-peroxidase: CCDC5079_1764.
Dopamine <=> 3,4-Dihydroxyphenylacetaldehyde. Dopamine + H2O + Oxygen <=> 3,4-Dihydroxyphenylacetaldehyde + Ammonia + Hydrogen peroxide (R04300, EC 1.4.3.4). Catalysed by monoamine oxidase: CCDC5079_2925.
L-Tyrosine <=> 3-(4-Hydroxyphenyl)pyruvate. L-Tyrosine + 2-Oxoglutarate <=> 3-(4-Hydroxyphenyl)pyruvate + L-Glutamate (R00734, EC 2.6.1.9). Catalysed by histidinol-phosphate aminotransferase: CCDC5079_1477, CCDC5079_2068, CCDC5079_3500.
Coniferyl alcohol <=> Guaiacyl lignin (R02596, EC 1.11.1.21). Catalysed by catalase-peroxidase: CCDC5079_1764.
4-Coumaryl alcohol <=> p-Hydroxyphenyl lignin (R04007, EC 1.11.1.21). Catalysed by catalase-peroxidase: CCDC5079_1764.
Isopentenyl diphosphate + Geranyl diphosphate <=> 2-cis,6-trans-Farnesyl diphosphate. Geranyl diphosphate + Isopentenyl diphosphate <=> 2-cis,6-trans-Farnesyl diphosphate + Diphosphate (R08528, EC 2.5.1.68). Catalysed by short-chain Z-isoprenyl diphosphate synthase: CCDC5079_1003.
2-cis,6-trans-Farnesyl diphosphate <=> trans,octacis-Decaprenyl diphosphate. 2-cis,6-trans-Farnesyl diphosphate + 7 Isopentenyl diphosphate <=> trans,octacis-Decaprenyl diphosphate + 7 Diphosphate (R09244, EC 2.5.1.86). Catalysed by trans,polycis-decaprenyl diphosphate synthase: CCDC5079_2183.
Dimethylallyl diphosphate <=> tRNA containing 6-isopentenyladenosine. Dimethylallyl diphosphate + tRNA adenine <=> Diphosphate + tRNA containing 6-isopentenyladenosine (R01122, EC 2.5.1.75). Catalysed by tRNA dimethylallyltransferase: CCDC5079_2503.
Dimethylallyl diphosphate <=> 1-Hydroxy-2-methyl-2-butenyl 4-diphosphate. Dimethylallyl diphosphate + 2 Oxidized ferredoxin + H2O <=> 1-Hydroxy-2-methyl-2-butenyl 4-diphosphate + 2 Reduced ferredoxin + 2 H+ (R08210, EC 1.17.7.4). Catalysed by 4-hydroxy-3-methylbut-2-en-1-yl diphosphate reductase: CCDC5079_1025, CCDC5079_3126.
Isochorismate <=> Salicylate. Isochorismate <=> Salicylate + Pyruvate (R06602, EC 4.2.99.21). Catalysed by salicylate synthetase: CCDC5079_2206.
L-Valine <=> 3-Methyl-2-oxobutanoic acid. L-Valine + Pyruvate <=> 3-Methyl-2-oxobutanoic acid + L-Alanine (R01215, EC 2.6.1.66). Catalysed by alanine-synthesizing transaminase: CCDC5079_0314.
2-Oxoglutarate <=> Succinyl-CoA. 2 Reduced ferredoxin + Succinyl-CoA + CO2 + 2 H+ <=> 2 Oxidized ferredoxin + 2-Oxoglutarate + CoA (R01197, EC 1.2.7.11, 1.2.7.3). Catalysed by 2-oxoglutarate/2-oxoacid ferredoxin oxidoreductase subunit alpha: CCDC5079_2265; 2-oxoglutarate/2-oxoacid ferredoxin oxidoreductase subunit beta: CCDC5079_2264.
2-Oxoglutarate <=> Succinyl-CoA. 2-Oxoglutarate + CoA + NAD+ <=> Succinyl-CoA + CO2 + NADH + H+ (R08549, EC 1.2.1.105). Catalysed by dihydrolipoyl dehydrogenase: CCDC5079_0434; 2-oxoglutarate dehydrogenase E2 component (dihydrolipoamide succinyltransferase): CCDC5079_2050; multifunctional 2-oxoglutarate metabolism enzyme: CCDC5079_1152.
L-Glutamate <=> 2-Oxoglutarate. 2 L-Glutamate + NADP+ <=> L-Glutamine + 2-Oxoglutarate + NADPH + H+ (R00114, EC 1.4.1.13). Catalysed by glutamate synthase (NADPH) large chain: CCDC5079_3587; glutamate synthase (NADPH) small chain: CCDC5079_3585.
L-Glutamate <=> L-Glutamyl 5-phosphate. ATP + L-Glutamate <=> ADP + L-Glutamyl 5-phosphate (R00239, EC 2.7.2.11). Catalysed by glutamate 5-kinase: CCDC5079_2253.
L-Glutamate <=> N-Acetyl-L-glutamate. Acetyl-CoA + L-Glutamate <=> CoA + N-Acetyl-L-glutamate (R00259, EC 2.3.1.1). Catalysed by amino-acid N-acetyltransferase: CCDC5079_2521; glutamate N-acetyltransferase / amino-acid N-acetyltransferase: CCDC5079_1532; N-acetylglutamate synthase: CCDC5079_0400.
N-Acetyl-L-glutamate <=> N-Acetyl-L-glutamate 5-phosphate. ATP + N-Acetyl-L-glutamate <=> ADP + N-Acetyl-L-glutamate 5-phosphate (R02649, EC 2.7.2.8). Catalysed by acetylglutamate kinase: CCDC5079_1533.
Uroporphyrinogen I <=> Coproporphyrinogen I. Uroporphyrinogen I <=> Coproporphyrinogen I + 4 CO2 (R04972, EC 4.1.1.37). Catalysed by uroporphyrinogen decarboxylase: CCDC5079_2461.
Coproporphyrinogen III <=> Coproporphyrin III. Coproporphyrinogen III + 3 Oxygen <=> Coproporphyrin III + 3 Hydrogen peroxide (R04178, EC 1.3.3.15). Catalysed by protoporphyrinogen/coproporphyrinogen III oxidase: CCDC5079_2460.
Protoporphyrin <=> Magnesium protoporphyrin. ATP + Protoporphyrin + Magnesium cation + H2O <=> ADP + Orthophosphate + Magnesium protoporphyrin + 2 H+ (R03877, EC 6.6.1.1). Catalysed by magnesium chelatase subunit D: CCDC5079_2612; magnesium chelatase subunit I: CCDC5079_0885.
Heme <=> Heme O. Heme + H2O + trans,trans-Farnesyl diphosphate <=> Heme O + Diphosphate (R07411, EC 2.5.1.141). Catalysed by heme o synthase: CCDC5079_1348.
3-Phospho-D-glycerate <=> 3-Phospho-D-glyceroyl phosphate. ATP + 3-Phospho-D-glycerate <=> ADP + 3-Phospho-D-glyceroyl phosphate (R01512, EC 2.7.2.3). Catalysed by phosphoglycerate kinase: CCDC5079_1334.
3-Phospho-D-glycerate <=> 3-Phosphonooxypyruvate. 3-Phospho-D-glycerate + NAD+ <=> 3-Phosphonooxypyruvate + NADH + H+ (R01513, EC 1.1.1.95). Catalysed by D-3-phosphoglycerate dehydrogenase / 2-oxoglutarate reductase: CCDC5079_0674, CCDC5079_2751.
L-Serine <=> Pyruvate. L-Serine <=> Pyruvate + Ammonia (R00220, EC 4.3.1.17, 4.3.1.19). Catalysed by L-serine dehydratase: CCDC5079_0062; threonine dehydratase: CCDC5079_1455.
L-Serine <=> O-Phospho-L-serine. O-Phospho-L-serine + H2O <=> L-Serine + Orthophosphate (R00582, EC 3.1.3.3). Catalysed by phosphoserine phosphatase: CCDC5079_2799.
O-Phospho-L-serine <=> 3-Phosphonooxypyruvate. O-Phospho-L-serine + 2-Oxoglutarate <=> 3-Phosphonooxypyruvate + L-Glutamate (R04173, EC 2.6.1.52). Catalysed by phosphoserine aminotransferase: CCDC5079_0815.
L-Serine <=> L-Cysteine. L-Serine + Hydrogen sulfide <=> L-Cysteine + H2O (R00891, EC 4.2.1.22). Catalysed by cystathionine beta-synthase: CCDC5079_0995.
L-Serine <=> L-Cystathionine. L-Serine + L-Homocysteine <=> L-Cystathionine + H2O (R01290, EC 4.2.1.22). Catalysed by cystathionine beta-synthase: CCDC5079_0995.
L-Cystathionine <=> L-Homocysteine. L-Cystathionine + H2O <=> L-Homocysteine + Ammonia + Pyruvate (R01286, EC 4.4.1.13). Catalysed by cysteine-S-conjugate beta-lyase: CCDC5079_0065, CCDC5079_2121.
L-Homocysteine <=> L-Methionine. 5-Methyltetrahydrofolate + L-Homocysteine <=> Tetrahydrofolate + L-Methionine (R00946, EC 2.1.1.13). Catalysed by 5-methyltetrahydrofolate--homocysteine methyltransferase: CCDC5079_1964.
2-(2'-Methylthio)ethylmalic acid <=> 3-(2'-Methylthio)ethylmalic acid (R08620, EC 4.2.1.170). Catalysed by 3-isopropylmalate/(R)-2-methylmalate dehydratase large subunit: CCDC5079_2744.
2-Oxo-5-methylthiopentanoic acid <=> Homomethionine. 2-Oxo-5-methylthiopentanoic acid + L-Amino acid <=> Homomethionine + 2-Oxo acid (R08622, EC 2.6.1.-). Catalysed by branched-chain amino acid aminotransferase: CCDC5079_2045.
L-Homocysteine <=> L-Methionine. 5-Methyltetrahydropteroyltri-L-glutamate + L-Homocysteine <=> Tetrahydropteroyltri-L-glutamate + L-Methionine (R04405, EC 2.1.1.14). Catalysed by 5-methyltetrahydropteroyltriglutamate--homocysteine methyltransferase: CCDC5079_1046.
L-Homocysteine <=> L-Methionine. S-Methyl-L-methionine + L-Homocysteine <=> 2 L-Methionine (R11063, EC 2.1.1.10). Catalysed by homocysteine S-methyltransferase: CCDC5079_2268.
D-Glycerate <=> 2-Phospho-D-glycerate. D-Glycerate + ATP <=> 2-Phospho-D-glycerate + ADP (R08572, EC 2.7.1.165). Catalysed by glycerate 2-kinase: CCDC5079_2040.
2-Phospho-D-glycerate <=> Phosphoenolpyruvate. 2-Phospho-D-glycerate <=> Phosphoenolpyruvate + H2O (R00658, EC 4.2.1.11). Catalysed by enolase 1/2/3: CCDC5079_0946.
2-Phospho-D-glycerate <=> 3-Phospho-D-glycerate (R01518, EC 5.4.2.11). Catalysed by 2,3-bisphosphoglycerate-dependent phosphoglycerate mutase: CCDC5079_0458.
Ammonia <=> L-Glutamine. L-Glutamine + H2O <=> L-Glutamate + Ammonia (R00256, EC 3.5.1.2, 6.3.5.5). Catalysed by carbamoyl-phosphate synthase large subunit: CCDC5079_1283, CCDC5079_1284; carbamoyl-phosphate synthase small subunit: CCDC5079_1282; phosphoribosylformylglycinamidine synthase subunit PurQ / glutaminase: CCDC5079_0729.
L-Proline <=> (S)-1-Pyrroline-5-carboxylate. L-Proline + NAD+ <=> (S)-1-Pyrroline-5-carboxylate + NADH + H+ (R01248, EC 1.5.1.2). Catalysed by pyrroline-5-carboxylate reductase: CCDC5079_0470.
L-Proline <=> (S)-1-Pyrroline-5-carboxylate. L-Proline + NADP+ <=> (S)-1-Pyrroline-5-carboxylate + NADPH + H+ (R01251, EC 1.5.1.2). Catalysed by pyrroline-5-carboxylate reductase: CCDC5079_0470.
L-Proline <=> (S)-1-Pyrroline-5-carboxylate. L-Proline + Quinone <=> (S)-1-Pyrroline-5-carboxylate + Hydroquinone (R01253, EC 1.5.5.2). Catalysed by proline dehydrogenase: CCDC5079_1099.
ATP + Glycerol <=> ADP + sn-Glycerol 3-phosphate (R00847, EC 2.7.1.30). Catalysed by glycerol kinase: CCDC5079_3427.
Links sn-Glycerol 3-phosphate and Glycerol. sn-Glycerol 3-phosphate + H2O <=> Glycerol + Orthophosphate (R00841, EC 3.1.3.21). Catalysed by glycerol-1-phosphatase: CCDC5079_1568.
Links 1-Acylglycerol and Glycerol. 1-Acylglycerol + H2O <=> Glycerol + Fatty acid (R01351, EC 3.1.1.23). Catalysed by acylglycerol lipase: CCDC5079_0169.
Links D-Glyceraldehyde and D-Glycerate. D-Glyceraldehyde + NAD+ + H2O <=> D-Glycerate + NADH + H+ (R01752, EC 1.2.1.3). Catalysed by aldehyde dehydrogenase (NAD+): CCDC5079_0133, CCDC5079_0208, CCDC5079_0710, CCDC5079_3040.
Links Triacylglycerol and 1,2-Diacyl-sn-glycerol. Triacylglycerol + H2O <=> 1,2-Diacyl-sn-glycerol + Fatty acid (R02250, EC 3.1.1.3). Catalysed by triacylglycerol lipase: CCDC5079_2854.
Phosphatidate <=> CDP-diacylglycerol. CDP-diacylglycerol + H2O <=> CMP + Phosphatidate (R01797, EC 3.6.1.26). Catalysed by CDP-diacylglycerol pyrophosphatase: CCDC5079_2118.
CDP-diacylglycerol <=> Phosphatidylserine. CDP-diacylglycerol + L-Serine <=> CMP + Phosphatidylserine (R01800, EC 2.7.8.8). Catalysed by CDP-diacylglycerol---serine O-phosphatidyltransferase: CCDC5079_0407.
Phosphatidylserine <=> Phosphatidylethanolamine. Phosphatidylserine <=> Phosphatidylethanolamine + CO2 (R02055, EC 4.1.1.65). Catalysed by phosphatidylserine decarboxylase: CCDC5079_0408.
Phosphatidate <=> CDP-diacylglycerol. CTP + Phosphatidate <=> Diphosphate + CDP-diacylglycerol (R01799, EC 2.7.7.41). Catalysed by phosphatidate cytidylyltransferase: CCDC5079_2640.
Phosphatidate <=> 1-Acyl-sn-glycerol 3-phosphate. Phosphatidate + CoA <=> 1-Acyl-sn-glycerol 3-phosphate + Acyl-CoA (R02241, EC 2.3.1.51). Catalysed by 1-acyl-sn-glycerol-3-phosphate acyltransferase: CCDC5079_2018.
Phosphatidylcholine <=> 1,2-Diacyl-sn-glycerol. Phosphatidylcholine + H2O <=> 1,2-Diacyl-sn-glycerol + Choline phosphate (R01312, EC 3.1.4.3). Catalysed by phospholipase C: CCDC5079_2172, CCDC5079_2173, CCDC5079_2174.
1,2-Diacyl-sn-glycerol <=> Phosphatidate. ATP + 1,2-Diacyl-sn-glycerol <=> ADP + Phosphatidate (R02240, EC 2.7.1.107). Catalysed by diacylglycerol kinase (ATP): CCDC5079_2090.
Links Triacylglycerol and 1,2-Diacyl-sn-glycerol. Triacylglycerol + CoA <=> 1,2-Diacyl-sn-glycerol + Acyl-CoA (R02251, EC 2.3.1.20). Catalysed by wax synthase / diacylglycerol O-acyltransferase: CCDC5079_0206, CCDC5079_0827, CCDC5079_1324, CCDC5079_2115, CCDC5079_2290, CCDC5079_2843, CCDC5079_2844, CCDC5079_2885, CCDC5079_2984, CCDC5079_3119, CCDC5079_3219, CCDC5079_3466, CCDC5079_3471; diacylglycerol O-acyltransferase / trehalose O-mycolyltransferase / mycolyltransferase Ag85: CCDC5079_0115, CCDC5079_1742, CCDC5079_3534.
Phosphatidylethanolamine <=> 1,2-Diacyl-sn-glycerol. Phosphatidylethanolamine + H2O <=> 1,2-Diacyl-sn-glycerol + Ethanolamine phosphate (R02052, EC 3.1.4.3). Catalysed by phospholipase C: CCDC5079_2172, CCDC5079_2173, CCDC5079_2174.
ADP <=> ATP. ATP + NDP <=> ADP + Nucleoside triphosphate (R00331, EC 2.7.4.6). Catalysed by nucleoside-diphosphate kinase: CCDC5079_2258.
L-Ornithine <=> L-Glutamate 5-semialdehyde. L-Ornithine + 2-Oxoglutarate <=> L-Glutamate 5-semialdehyde + L-Glutamate (R00667, EC 2.6.1.13). Catalysed by ornithine--oxo-acid transaminase: CCDC5079_2147.
L-Glutamate 5-semialdehyde <=> L-Glutamyl 5-phosphate. L-Glutamate 5-semialdehyde + Orthophosphate + NADP+ <=> L-Glutamyl 5-phosphate + NADPH + H+ (R03313, EC 1.2.1.41). Catalysed by glutamate-5-semialdehyde dehydrogenase: CCDC5079_2244.
N-Acetyl-L-glutamate 5-semialdehyde <=> N-Acetyl-L-glutamate 5-phosphate. N-Acetyl-L-glutamate 5-semialdehyde + Orthophosphate + NADP+ <=> N-Acetyl-L-glutamate 5-phosphate + NADPH + H+ (R03443, EC 1.2.1.38). Catalysed by N-acetyl-gamma-glutamyl-phosphate reductase: CCDC5079_1531.
S-Adenosylmethioninamine + Putrescine <=> Spermidine. S-Adenosylmethioninamine + Putrescine <=> 5'-Methylthioadenosine + Spermidine (R01920, EC 2.5.1.16). Catalysed by spermidine synthase: CCDC5079_2399.
sn-Glycerol 3-phosphate <=> Glycerone phosphate. sn-Glycerol 3-phosphate + NAD+ <=> Glycerone phosphate + NADH + H+ (R00842, EC 1.1.1.94). Catalysed by glycerol-3-phosphate dehydrogenase (NAD(P)+): CCDC5079_0530, CCDC5079_2738.
sn-Glycerol 3-phosphate <=> Glycerone phosphate. sn-Glycerol 3-phosphate + NADP+ <=> Glycerone phosphate + NADPH + H+ (R00844, EC 1.1.1.94). Catalysed by glycerol-3-phosphate dehydrogenase (NAD(P)+): CCDC5079_0530, CCDC5079_2738.
sn-Glycerol 3-phosphate <=> Glycerone phosphate. sn-Glycerol 3-phosphate + FAD <=> Glycerone phosphate + FADH2 (R00848, EC 1.1.5.3). Catalysed by glycerol-3-phosphate dehydrogenase: CCDC5079_2086, CCDC5079_3050.
sn-Glycerol 3-phosphate <=> 1-Acyl-sn-glycerol 3-phosphate. sn-Glycerol 3-phosphate + Acyl-CoA <=> 1-Acyl-sn-glycerol 3-phosphate + CoA (R00851, EC 2.3.1.15). Catalysed by glycerol-3-phosphate O-acyltransferase: CCDC5079_1446, CCDC5079_2288.
D-Ribulose 5-phosphate <=> D-Xylulose 5-phosphate (R01529, EC 5.1.3.1). Catalysed by ribulose-phosphate 3-epimerase: CCDC5079_1307.
